Pathway: Metabolic pathways - Pandoraea commovens (part 2 of 8)
KEGG pathway pcom01100
Organism: Pandoraea commovens (Prokaryotes > Bacteria > Betaproteobacteria > Pandoraea)
Derived from the reference map by orthology, which does not show that the pathway is active here.

Lysine biosynthesis, succinyl-DAP pathway, aspartate => lysine (module M00016, complete in this genome):
Step 7: N-Succinyl-LL-2,6-diaminoheptanedioate <=> LL-2,6-Diaminoheptanedioate. N-Succinyl-LL-2,6-diaminoheptanedioate + H2O <=> Succinate + LL-2,6-Diaminoheptanedioate (R02734, EC 3.5.1.18). Catalysed by succinyl-diaminopimelate desuccinylase: dapE (NTU39_12070).
Step 8: LL-2,6-Diaminoheptanedioate <=> meso-2,6-Diaminoheptanedioate (R02735, EC 5.1.1.7). Catalysed by diaminopimelate epimerase: dapF (NTU39_01470).
Step 9: meso-2,6-Diaminoheptanedioate <=> L-Lysine. meso-2,6-Diaminoheptanedioate <=> L-Lysine + CO2 (R00451, EC 4.1.1.20). Catalysed by diaminopimelate decarboxylase: lysA (NTU39_24925).

Cobalamin biosynthesis, cobyrinate a,c-diamide => cobalamin (module M00122, complete in this genome):
Step 1: Cob(II)yrinate a,c diamide <=> Adenosyl cobyrinate a,c diamide. 2 ATP + 2 Cob(II)yrinate a,c diamide + [Reduced NADPH---hemoprotein reductase] <=> 2 Triphosphate + 2 Adenosyl cobyrinate a,c diamide + [Oxidized NADPH---hemoprotein reductase] (R12184, EC 2.5.1.17). Catalysed by cob(I)alamin adenosyltransferase: NTU39_21525; cob(I)alamin adenosyltransferase: cobO (NTU39_07370).
Step 2: Adenosyl cobyrinate a,c diamide <=> Adenosyl cobyrinate hexaamide. Adenosyl cobyrinate a,c diamide + 4 L-Glutamine + 4 ATP + 4 H2O <=> Adenosyl cobyrinate hexaamide + 4 L-Glutamate + 4 Orthophosphate + 4 ADP (R05225, EC 6.3.5.10). Catalysed by adenosylcobyric acid synthase: NTU39_07415.
Step 3: Adenosyl cobyrinate hexaamide <=> Adenosyl cobinamide. ATP + Adenosyl cobyrinate hexaamide + (R)-1-Aminopropan-2-ol <=> ADP + Orthophosphate + Adenosyl cobinamide (R07302, EC 6.3.1.10). Catalysed by cobalamin biosynthesis protein CobC: cobD (NTU39_07400); adenosylcobinamide-phosphate synthase: cbiB (NTU39_07405), NTU39_09655.
Step 4: Adenosyl cobinamide <=> Adenosyl cobinamide phosphate. Adenosyl cobinamide + ATP <=> Adenosyl cobinamide phosphate + ADP (R05221, EC 2.7.1.156). Catalysed by adenosylcobinamide kinase / adenosylcobinamide-phosphate guanylyltransferase: cobU (NTU39_07410). Alternatively: Adenosyl cobinamide + GTP <=> Adenosyl cobinamide phosphate + GDP (R06558, EC 2.7.1.156). Catalysed by adenosylcobinamide kinase / adenosylcobinamide-phosphate guanylyltransferase: cobU.
* Alternative to steps 3-4: Adenosyl cobyrinate hexaamide <=> Adenosyl cobinamide phosphate. Adenosyl cobyrinate hexaamide + D-1-Aminopropan-2-ol O-phosphate + ATP <=> Adenosyl cobinamide phosphate + ADP + Orthophosphate (R06529, EC 6.3.1.10). Catalysed by cobalamin biosynthesis protein CobC: cobD; adenosylcobinamide-phosphate synthase: cbiB, NTU39_09655.
Step 5: Adenosyl cobinamide phosphate <=> Adenosine-GDP-cobinamide. Adenosyl cobinamide phosphate + GTP <=> Adenosine-GDP-cobinamide + Diphosphate (R05222, EC 2.7.7.62). Catalysed by adenosylcobinamide kinase / adenosylcobinamide-phosphate guanylyltransferase: cobU.
Step 6: New starting compound: Dimethylbenzimidazole <=> N1-(5-Phospho-alpha-D-ribosyl)-5,6-dimethylbenzimidazole. Nicotinate D-ribonucleotide + Dimethylbenzimidazole <=> Nicotinate + N1-(5-Phospho-alpha-D-ribosyl)-5,6-dimethylbenzimidazole + H+ (R04148, EC 2.4.2.21). Catalysed by nicotinate-nucleotide--dimethylbenzimidazole phosphoribosyltransferase: cobT (NTU39_07375).
Step 7: N1-(5-Phospho-alpha-D-ribosyl)-5,6-dimethylbenzimidazole <=> alpha-Ribazole. N1-(5-Phospho-alpha-D-ribosyl)-5,6-dimethylbenzimidazole + H2O <=> alpha-Ribazole + Orthophosphate (R04594, EC 3.1.3.73). Catalysed by alpha-ribazole phosphatase: NTU39_07385.
Step 8: Adenosine-GDP-cobinamide + alpha-Ribazole <=> Cobamide coenzyme. Cobamide coenzyme + GMP <=> Adenosine-GDP-cobinamide + alpha-Ribazole (R05223, EC 2.7.8.26). Catalysed by adenosylcobinamide-GDP ribazoletransferase: NTU39_07380.

Methylcitrate cycle (module M00982, complete in this genome):
Step 1: Oxaloacetate + Propanoyl-CoA <=> 2-Methylcitrate. 2-Methylcitrate + CoA <=> Propanoyl-CoA + Oxaloacetate + H2O (R00931, EC 2.3.3.5). Catalysed by 2-methylcitrate synthase: prpC (NTU39_17335).
Step 2: 2-Methylcitrate <=> 2-Methyl-trans-aconitate. 2-Methylcitrate <=> 2-Methyl-trans-aconitate + H2O (R11263, EC 4.2.1.117). Catalysed by 2-methylcitrate dehydratase (2-methyl-trans-aconitate forming): acnD (NTU39_17330).
Step 3: 2-Methyl-trans-aconitate <=> (Z)-But-2-ene-1,2,3-tricarboxylate (R11264, EC 5.3.3.-). Catalysed by 2-methylaconitate isomerase: prpF (NTU39_17325).
* Alternative to steps 2-3: 2-Methylcitrate <=> (Z)-But-2-ene-1,2,3-tricarboxylate. 2-Methylcitrate <=> (Z)-But-2-ene-1,2,3-tricarboxylate + H2O (R04424, EC 4.2.1.79). Catalysed by 2-methylcitrate dehydratase: NTU39_17320.
Step 4: (Z)-But-2-ene-1,2,3-tricarboxylate <=> (2S,3R)-3-Hydroxybutane-1,2,3-tricarboxylate. (2S,3R)-3-Hydroxybutane-1,2,3-tricarboxylate <=> (Z)-But-2-ene-1,2,3-tricarboxylate + H2O (R04425, EC 4.2.1.99). Catalysed by aconitate hydratase 2 / 2-methylisocitrate dehydratase: acnB (NTU39_16845); aconitate hydratase A / 2-methylisocitrate dehydratase: acnA (NTU39_10515).
Step 5: (2S,3R)-3-Hydroxybutane-1,2,3-tricarboxylate <=> Succinate. (2S,3R)-3-Hydroxybutane-1,2,3-tricarboxylate <=> Pyruvate + Succinate (R00409, EC 4.1.3.30). Catalysed by isocitrate/methylisocitrate lyase: aceA (NTU39_11975); methylisocitrate lyase: prpB (NTU39_17340).
Step 6: Succinate <=> Fumarate. Quinone + Succinate <=> Hydroquinone + Fumarate (R02164, EC 1.3.5.1). Catalysed by succinate dehydrogenase flavoprotein subunit: sdhA (NTU39_10550), NTU39_16830; succinate dehydrogenase iron-sulfur subunit: NTU39_10555; succinate dehydrogenase membrane anchor subunit: sdhD (NTU39_10545).
Step 7: Fumarate <=> (S)-Malate. (S)-Malate <=> Fumarate + H2O (R01082, EC 4.2.1.2). Catalysed by fumarate hydratase, class I: NTU39_05245; fumarate hydratase, class II: fumC (NTU39_26635).
Step 8: (S)-Malate <=> Oxaloacetate. (S)-Malate + NAD+ <=> Oxaloacetate + NADH + H+ (R00342, EC 1.1.1.37). Catalysed by malate dehydrogenase: NTU39_10530. Alternatively: (S)-Malate + Quinone <=> Oxaloacetate + Hydroquinone (R00361, EC 1.1.5.4). Catalysed by malate dehydrogenase (quinone): mqo (NTU39_13900).

Gluconeogenesis, oxaloacetate => fructose-6P (module M00003, complete in this genome):
Step 1: Oxaloacetate <=> Phosphoenolpyruvate. GTP + Oxaloacetate <=> GDP + Phosphoenolpyruvate + CO2 (R00431, EC 4.1.1.32). Catalysed by phosphoenolpyruvate carboxykinase (GTP): NTU39_01180. Alternatively: ITP + Oxaloacetate <=> IDP + Phosphoenolpyruvate + CO2 (R00726, EC 4.1.1.32). Catalysed by phosphoenolpyruvate carboxykinase (GTP): NTU39_01180.
Step 2: Phosphoenolpyruvate <=> 2-Phospho-D-glycerate. 2-Phospho-D-glycerate <=> Phosphoenolpyruvate + H2O (R00658, EC 4.2.1.11). Catalysed by enolase 1/2/3: eno (NTU39_10150).
Step 3: 2-Phospho-D-glycerate <=> 3-Phospho-D-glycerate (R01518, EC 5.4.2.11). Catalysed by 2,3-bisphosphoglycerate-dependent phosphoglycerate mutase: gpmA (NTU39_02965); 2,3-bisphosphoglycerate-dependent phosphoglycerate mutase: NTU39_04875.
Step 4: 3-Phospho-D-glycerate <=> 3-Phospho-D-glyceroyl phosphate. ATP + 3-Phospho-D-glycerate <=> ADP + 3-Phospho-D-glyceroyl phosphate (R01512, EC 2.7.2.3). Catalysed by phosphoglycerate kinase: NTU39_19810.
Step 5: 3-Phospho-D-glyceroyl phosphate <=> D-Glyceraldehyde 3-phosphate. D-Glyceraldehyde 3-phosphate + Orthophosphate + NAD+ <=> 3-Phospho-D-glyceroyl phosphate + NADH + H+ (R01061, EC 1.2.1.12). Catalysed by glyceraldehyde 3-phosphate dehydrogenase (phosphorylating): gap (NTU39_23550).
Step 6: D-Glyceraldehyde 3-phosphate <=> Glycerone phosphate (R01015, EC 5.3.1.1). Catalysed by triosephosphate isomerase (TIM): tpiA (NTU39_10265).
Step 7: Glycerone phosphate + D-Glyceraldehyde 3-phosphate <=> D-Fructose 1,6-bisphosphate. D-Fructose 1,6-bisphosphate <=> Glycerone phosphate + D-Glyceraldehyde 3-phosphate (R01068, EC 4.1.2.13). Catalysed by fructose-bisphosphate aldolase, class II: fba (NTU39_19800).
Step 8: D-Fructose 1,6-bisphosphate <=> D-Fructose 6-phosphate. D-Fructose 1,6-bisphosphate + H2O <=> D-Fructose 6-phosphate + Orthophosphate (R00762, EC 3.1.3.11). Catalysed by fructose-1,6-bisphosphatase I: NTU39_18665.

Ubiquinone biosynthesis, prokaryotes, chorismate (+ polyprenyl-PP) => ubiquinol (module M00117, complete in this genome):
Step 1: Chorismate <=> 4-Hydroxybenzoate. 4-Hydroxybenzoate + Pyruvate <=> Chorismate (R01302, EC 4.1.3.40). Catalysed by chorismate lyase: NTU39_09900.
Step 2: 4-Hydroxybenzoate + all-trans-Polyprenyl diphosphate <=> 4-Hydroxy-3-polyprenylbenzoate. all-trans-Polyprenyl diphosphate + 4-Hydroxybenzoate <=> 4-Hydroxy-3-polyprenylbenzoate + Diphosphate (R05000, EC 2.5.1.39). Catalysed by 4-hydroxybenzoate polyprenyltransferase: ubiA (NTU39_21580).
Step 3: 4-Hydroxy-3-polyprenylbenzoate <=> 2-Polyprenylphenol. 2-Polyprenylphenol + CO2 <=> 4-Hydroxy-3-polyprenylbenzoate (R04985, EC 4.1.1.98). Catalysed by 4-hydroxy-3-polyprenylbenzoate decarboxylase: NTU39_06630; flavin prenyltransferase: NTU39_24310.
Step 4: 2-Polyprenylphenol <=> 2-Polyprenyl-6-hydroxyphenol. 2-Polyprenylphenol + NADPH + H+ + Oxygen <=> 2-Polyprenyl-6-hydroxyphenol + NADP+ + H2O (R08768, EC 1.14.13.240). Catalysed by 2-polyprenylphenol 6-hydroxylase: NTU39_24215.
Step 5: 2-Polyprenyl-6-hydroxyphenol <=> 2-Polyprenyl-6-methoxyphenol. 2-Polyprenyl-6-hydroxyphenol + S-Adenosyl-L-methionine <=> 2-Polyprenyl-6-methoxyphenol + S-Adenosyl-L-homocysteine (R08769, EC 2.1.1.222). Catalysed by 2-polyprenyl-6-hydroxyphenyl methylase / 3-demethylubiquinone-9 3-methyltransferase: ubiG (NTU39_09585).
Step 6: 2-Polyprenyl-6-methoxyphenol <=> 2-Methoxy-6-all-trans-polyprenyl-1,4-benzoquinol. 2-Polyprenyl-6-methoxyphenol + Oxygen <=> 2-Methoxy-6-all-trans-polyprenyl-1,4-benzoquinol + H2O (R12658, EC 1.14.13.-). Catalysed by 2-octaprenyl-6-methoxyphenol hydroxylase: NTU39_23450.
Step 7: 2-Methoxy-6-all-trans-polyprenyl-1,4-benzoquinol <=> 5-Methoxy-2-methyl-3-(all-trans-polyprenyl)benzene-1,4-diol. S-Adenosyl-L-methionine + 2-Methoxy-6-all-trans-polyprenyl-1,4-benzoquinol <=> S-Adenosyl-L-homocysteine + 5-Methoxy-2-methyl-3-(all-trans-polyprenyl)benzene-1,4-diol (R09737, EC 2.1.1.201). Catalysed by demethylmenaquinone methyltransferase / 2-methoxy-6-polyprenyl-1,4-benzoquinol methylase: ubiE (NTU39_04685).
Step 8: 5-Methoxy-2-methyl-3-(all-trans-polyprenyl)benzene-1,4-diol <=> 3-Demethylubiquinol. 5-Methoxy-2-methyl-3-(all-trans-polyprenyl)benzene-1,4-diol + Reduced acceptor + Oxygen <=> 3-Demethylubiquinol + Acceptor + H2O (R12067, EC 1.14.99.60). Catalysed by 3-demethoxyubiquinol 3-hydroxylase: coq7 (NTU39_23965).
Step 9: 3-Demethylubiquinol <=> Ubiquinol. S-Adenosyl-L-methionine + 3-Demethylubiquinol <=> S-Adenosyl-L-homocysteine + Ubiquinol (R12657, EC 2.1.1.64). Catalysed by 2-polyprenyl-6-hydroxyphenyl methylase / 3-demethylubiquinone-9 3-methyltransferase: ubiG.

Deoxyribonucleotide biosynthesis, ADP/GDP/CDP/UDP => dATP/dGTP/dCTP/dUTP (module M00053, complete in this genome):
Step 1: ADP <=> dADP. dADP + Thioredoxin disulfide + H2O <=> Thioredoxin + ADP (R02017, EC 1.17.4.1). Catalysed by ribonucleoside-diphosphate reductase alpha chain: NTU39_23735; ribonucleoside-diphosphate reductase beta chain: NTU39_23725.
Step 2: dADP <=> dATP. ATP + dADP <=> ADP + dATP (R01137, EC 2.7.4.6). Catalysed by nucleoside-diphosphate kinase: ndk (NTU39_10990).
Step 3: New starting compound: GDP <=> dGDP. dGDP + Thioredoxin disulfide + H2O <=> GDP + Thioredoxin (R02019, EC 1.17.4.1). Catalysed by ribonucleoside-diphosphate reductase alpha chain: NTU39_23735; ribonucleoside-diphosphate reductase beta chain: NTU39_23725.
Step 4: dGDP <=> dGTP. ATP + dGDP <=> ADP + dGTP (R01857, EC 2.7.4.6). Catalysed by nucleoside-diphosphate kinase: ndk.
Step 5: New starting compound: CDP <=> dCDP. dCDP + Thioredoxin disulfide + H2O <=> Thioredoxin + CDP (R02024, EC 1.17.4.1). Catalysed by ribonucleoside-diphosphate reductase alpha chain: NTU39_23735; ribonucleoside-diphosphate reductase beta chain: NTU39_23725.
Step 6: dCDP <=> dCTP. ATP + dCDP <=> ADP + dCTP (R02326, EC 2.7.4.6). Catalysed by nucleoside-diphosphate kinase: ndk.
Step 7: New starting compound: UDP <=> dUDP. dUDP + Thioredoxin disulfide + H2O <=> Thioredoxin + UDP (R02018, EC 1.17.4.1). Catalysed by ribonucleoside-diphosphate reductase alpha chain: NTU39_23735; ribonucleoside-diphosphate reductase beta chain: NTU39_23725.
Step 8: dUDP <=> dUTP. ATP + dUDP <=> ADP + dUTP (R02331, EC 2.7.4.6). Catalysed by nucleoside-diphosphate kinase: ndk.

PreQ1 biosynthesis, GTP => 7-Aminomethyl-7-deazaguanine (module M00988, complete in this genome):
Step 1: GTP <=> Formamidopyrimidine nucleoside triphosphate. Reaction R00428 (folE, folE2), as in step 1 of module M00126.
Step 2: Formamidopyrimidine nucleoside triphosphate <=> 2,5-Diaminopyrimidine nucleoside triphosphate. Reaction R05046 (folE, folE2), as in step 2 of module M00126.
Step 3: 2,5-Diaminopyrimidine nucleoside triphosphate <=> 2,5-Diamino-6-(5'-triphosphoryl-3',4'-trihydroxy-2'-oxopentyl)-amino-4-oxopyrimidine. Reaction R05048 (folE, folE2), as in step 3 of module M00126.
Step 4: 2,5-Diamino-6-(5'-triphosphoryl-3',4'-trihydroxy-2'-oxopentyl)-amino-4-oxopyrimidine <=> 7,8-Dihydroneopterin 3'-triphosphate. Reaction R04639 (folE, folE2), as in step 4 of module M00126.
Step 5: 7,8-Dihydroneopterin 3'-triphosphate <=> 6-Carboxy-5,6,7,8-tetrahydropterin. 7,8-Dihydroneopterin 3'-triphosphate + H2O <=> 6-Carboxy-5,6,7,8-tetrahydropterin + Acetaldehyde + Triphosphate (R09959, EC 4.1.2.50). Catalysed by 6-pyruvoyltetrahydropterin/6-carboxytetrahydropterin synthase: queD (NTU39_01295), NTU39_02230.
Step 6: 6-Carboxy-5,6,7,8-tetrahydropterin <=> 7-Carboxy-7-carbaguanine. 6-Carboxy-5,6,7,8-tetrahydropterin <=> 7-Carboxy-7-carbaguanine + Ammonia (R10002, EC 4.3.99.3). Catalysed by 7-carboxy-7-deazaguanine synthase: queE (NTU39_01290).
Step 7: 7-Carboxy-7-carbaguanine <=> 7-Cyano-7-carbaguanine. 2 ATP + Ammonia + 7-Carboxy-7-carbaguanine <=> 2 AMP + 2 Diphosphate + 7-Cyano-7-carbaguanine (R09978, EC 6.3.4.20). Catalysed by 7-cyano-7-deazaguanine synthase: queC (NTU39_01285).
Step 8: 7-Cyano-7-carbaguanine <=> 7-Aminomethyl-7-carbaguanine. 7-Aminomethyl-7-carbaguanine + 2 NADP+ <=> 7-Cyano-7-carbaguanine + 2 NADPH + 2 H+ (R07605, EC 1.7.1.13). Catalysed by 7-cyano-7-deazaguanine reductase: queF (NTU39_04630), NTU39_11965.

Citrate cycle, first carbon oxidation, oxaloacetate => 2-oxoglutarate (module M00010, complete in this genome):
Step 1: Oxaloacetate + Acetyl-CoA <=> Citrate. Citrate + CoA <=> Acetyl-CoA + H2O + Oxaloacetate (R00351, EC 2.3.3.1, 2.3.3.5). Catalysed by citrate synthase: NTU39_05970, NTU39_08065, gltA (NTU39_10565), NTU39_13040, NTU39_13875; 2-methylcitrate synthase: prpC.
Step 2: Citrate <=> Isocitrate. Citrate <=> cis-Aconitate + H2O (R01325, EC 4.2.1.3). Catalysed by aconitate hydratase: acnA; aconitate hydratase 2 / 2-methylisocitrate dehydratase: acnB. Then: Isocitrate <=> cis-Aconitate + H2O (R01900, EC 4.2.1.3). Catalysed by aconitate hydratase: acnA; aconitate hydratase 2 / 2-methylisocitrate dehydratase: acnB. Alternatively: Citrate <=> Isocitrate (R01324, EC 4.2.1.3). Catalysed by aconitate hydratase: acnA; aconitate hydratase 2 / 2-methylisocitrate dehydratase: acnB.
Step 3: Isocitrate <=> 2-Oxoglutarate. Isocitrate + NADP+ <=> Oxalosuccinate + NADPH + H+ (R01899, EC 1.1.1.42). Catalysed by isocitrate dehydrogenase: NTU39_18360, icd (NTU39_21135). Then: Oxalosuccinate <=> 2-Oxoglutarate + CO2 (R00268, EC 1.1.1.42). Catalysed by isocitrate dehydrogenase: NTU39_18360, icd. Alternatively: Isocitrate + NADP+ <=> 2-Oxoglutarate + CO2 + NADPH + H+ (R00267, EC 1.1.1.42). Catalysed by isocitrate dehydrogenase: NTU39_18360, icd.

Citrate cycle, second carbon oxidation, 2-oxoglutarate => oxaloacetate (module M00011, complete in this genome):
Step 1: 2-Oxoglutarate + Enzyme N6-(lipoyl)lysine => [Dihydrolipoyllysine-residue succinyltransferase] S-succinyldihydrolipoyllysine. 2-Oxoglutarate + Thiamin diphosphate <=> 3-Carboxy-1-hydroxypropyl-ThPP + CO2 (R00621, EC 1.2.4.2). Catalysed by 2-oxoglutarate dehydrogenase E1 component: NTU39_16030. Then: 3-Carboxy-1-hydroxypropyl-ThPP + Enzyme N6-(lipoyl)lysine <=> [Dihydrolipoyllysine-residue succinyltransferase] S-succinyldihydrolipoyllysine + Thiamin diphosphate (R03316, EC 1.2.4.2). Catalysed by 2-oxoglutarate dehydrogenase E1 component: NTU39_16030. Alternatively: 2-Oxoglutarate + Enzyme N6-(lipoyl)lysine <=> [Dihydrolipoyllysine-residue succinyltransferase] S-succinyldihydrolipoyllysine + CO2 (R01700, EC 1.2.4.2). Catalysed by 2-oxoglutarate dehydrogenase E1 component: NTU39_16030.
Step 2: [Dihydrolipoyllysine-residue succinyltransferase] S-succinyldihydrolipoyllysine => Succinyl-CoA + Enzyme N6-(dihydrolipoyl)lysine. Succinyl-CoA + Enzyme N6-(dihydrolipoyl)lysine <=> CoA + [Dihydrolipoyllysine-residue succinyltransferase] S-succinyldihydrolipoyllysine (R02570, EC 2.3.1.61). Catalysed by 2-oxoglutarate dehydrogenase E2 component (dihydrolipoamide succinyltransferase): odhB (NTU39_16025).
Step 3: Enzyme N6-(dihydrolipoyl)lysine <=> Enzyme N6-(lipoyl)lysine. Enzyme N6-(dihydrolipoyl)lysine + NAD+ <=> Enzyme N6-(lipoyl)lysine + NADH + H+ (R07618, EC 1.8.1.4). Catalysed by dihydrolipoyl dehydrogenase: lpdA (NTU39_11110), lpdA (NTU39_16020).
Step 4: Succinyl-CoA <=> Succinate. ATP + Succinate + CoA <=> ADP + Orthophosphate + Succinyl-CoA (R00405, EC 6.2.1.5). Catalysed by succinyl-CoA synthetase alpha subunit: sucD (NTU39_23080); succinyl-CoA synthetase beta subunit: sucC (NTU39_23085). Alternatively: Succinyl-CoA + Acetate <=> Acetyl-CoA + Succinate (R10343, EC 2.8.3.18). Catalysed by succinyl-CoA:acetate CoA-transferase: NTU39_17455.
Step 5: Succinate <=> Fumarate. Reaction R02164 (sdhA, NTU39_16830, NTU39_10555, sdhD), as in step 6 of module M00982.
Step 6: Fumarate <=> (S)-Malate. Reaction R01082 (NTU39_05245, fumC), as in step 7 of module M00982.
Step 7: (S)-Malate <=> Oxaloacetate. Reaction R00342 (NTU39_10530), as in step 8 of module M00982. Alternatively: Reaction R00361 (mqo), as in step 8 of module M00982.

NAD biosynthesis, aspartate => quinolinate => NAD (module M00115, complete in this genome):
Step 1: L-Aspartate <=> Iminoaspartate. L-Aspartate + Oxygen <=> Iminoaspartate + Hydrogen peroxide (R00481, EC 1.4.3.16). Catalysed by L-aspartate oxidase: nadB (NTU39_21000). Alternatively: L-Aspartate + NAD+ <=> Iminoaspartate + NADH + H+ (R07410, EC 1.4.1.21). Catalysed by aspartate dehydrogenase: NTU39_06910. Alternatively: L-Aspartate + NADP+ <=> Iminoaspartate + NADPH + H+ (R07407, EC 1.4.1.21). Catalysed by aspartate dehydrogenase: NTU39_06910.
Step 2: Iminoaspartate <=> Quinolinate. Quinolinate + 2 H2O + Orthophosphate <=> Iminoaspartate + Glycerone phosphate (R04292, EC 2.5.1.72). Catalysed by quinolinate synthase: nadA (NTU39_21010).
Step 3: Quinolinate <=> Nicotinate D-ribonucleotide. Nicotinate D-ribonucleotide + Diphosphate + CO2 <=> Quinolinate + 5-Phospho-alpha-D-ribose 1-diphosphate (R03348, EC 2.4.2.19). Catalysed by nicotinate-nucleotide pyrophosphorylase (carboxylating): nadC (NTU39_21005).
Step 4: Nicotinate D-ribonucleotide <=> Deamino-NAD+. ATP + Nicotinate D-ribonucleotide <=> Diphosphate + Deamino-NAD+ (R03005, EC 2.7.7.18). Catalysed by nicotinate-nucleotide adenylyltransferase: NTU39_20535.
Step 5: Deamino-NAD+ <=> NAD+. ATP + Deamino-NAD+ + L-Glutamine + H2O <=> AMP + Diphosphate + NAD+ + L-Glutamate (R00257, EC 6.3.5.1). Catalysed by NAD+ synthase (glutamine-hydrolysing): NTU39_07610.

UDP-MurNAc biosynthesis, Fru-6P => UDP-MurNAc (module M00995, complete in this genome):
Step 1: D-Fructose 6-phosphate <=> D-Glucosamine 6-phosphate. L-Glutamine + D-Fructose 6-phosphate <=> L-Glutamate + D-Glucosamine 6-phosphate (R00768, EC 2.6.1.16). Catalysed by glutamine---fructose-6-phosphate transaminase (isomerizing): glmS (NTU39_01970), glmS (NTU39_09250).
Step 2: D-Glucosamine 6-phosphate <=> alpha-D-Glucosamine 1-phosphate. alpha-D-Glucosamine 1-phosphate <=> D-Glucosamine 6-phosphate (R02060, EC 5.4.2.10). Catalysed by phosphoglucosamine mutase: glmM (NTU39_18070).
Step 3: alpha-D-Glucosamine 1-phosphate <=> N-Acetyl-alpha-D-glucosamine 1-phosphate. Acetyl-CoA + alpha-D-Glucosamine 1-phosphate <=> CoA + N-Acetyl-alpha-D-glucosamine 1-phosphate (R05332, EC 2.3.1.157). Catalysed by bifunctional UDP-N-acetylglucosamine pyrophosphorylase / glucosamine-1-phosphate N-acetyltransferase: glmU (NTU39_01965).
Step 4: N-Acetyl-alpha-D-glucosamine 1-phosphate <=> UDP-N-acetyl-alpha-D-glucosamine. UTP + N-Acetyl-alpha-D-glucosamine 1-phosphate <=> Diphosphate + UDP-N-acetyl-alpha-D-glucosamine (R00416, EC 2.7.7.23). Catalysed by bifunctional UDP-N-acetylglucosamine pyrophosphorylase / glucosamine-1-phosphate N-acetyltransferase: glmU.
Step 5: UDP-N-acetyl-alpha-D-glucosamine <=> UDP-N-acetyl-3-(1-carboxyvinyl)-D-glucosamine. Phosphoenolpyruvate + UDP-N-acetyl-alpha-D-glucosamine <=> UDP-N-acetyl-3-(1-carboxyvinyl)-D-glucosamine + Orthophosphate (R00660, EC 2.5.1.7). Catalysed by UDP-N-acetylglucosamine 1-carboxyvinyltransferase: NTU39_22600, murA (NTU39_24745).
Step 6: UDP-N-acetyl-3-(1-carboxyvinyl)-D-glucosamine <=> UDP-N-acetylmuramate. UDP-N-acetylmuramate + NAD+ <=> UDP-N-acetyl-3-(1-carboxyvinyl)-D-glucosamine + NADH + H+ (R03191, EC 1.3.1.98). Catalysed by UDP-N-acetylmuramate dehydrogenase: murB (NTU39_21250). Alternatively: UDP-N-acetylmuramate + NADP+ <=> UDP-N-acetyl-3-(1-carboxyvinyl)-D-glucosamine + NADPH + H+ (R03192, EC 1.3.1.98). Catalysed by UDP-N-acetylmuramate dehydrogenase: murB.

Tryptophan biosynthesis, chorismate => tryptophan (module M00023, complete in this genome):
Step 1: Chorismate <=> Anthranilate. Chorismate + Ammonia <=> Anthranilate + Pyruvate + H2O (R00985, EC 4.1.3.27). Catalysed by anthranilate synthase component I: trpE (NTU39_24085); anthranilate synthase component II: NTU39_24140. Alternatively: Chorismate + L-Glutamine <=> Anthranilate + Pyruvate + L-Glutamate (R00986, EC 4.1.3.27). Catalysed by anthranilate synthase component I: trpE; anthranilate synthase component II: NTU39_24140.
Step 2: Anthranilate <=> N-(5-Phospho-D-ribosyl)anthranilate. N-(5-Phospho-D-ribosyl)anthranilate + Diphosphate <=> Anthranilate + 5-Phospho-alpha-D-ribose 1-diphosphate (R01073, EC 2.4.2.18). Catalysed by anthranilate phosphoribosyltransferase: trpD (NTU39_24145).
Step 3: N-(5-Phospho-D-ribosyl)anthranilate <=> 1-(2-Carboxyphenylamino)-1-deoxy-D-ribulose 5-phosphate (R03509, EC 5.3.1.24). Catalysed by phosphoribosylanthranilate isomerase: NTU39_10605.
Step 4: 1-(2-Carboxyphenylamino)-1-deoxy-D-ribulose 5-phosphate <=> Indoleglycerol phosphate. 1-(2-Carboxyphenylamino)-1-deoxy-D-ribulose 5-phosphate <=> Indoleglycerol phosphate + CO2 + H2O (R03508, EC 4.1.1.48). Catalysed by indole-3-glycerol phosphate synthase: trpC (NTU39_24150).
Step 5: Indoleglycerol phosphate <=> L-Tryptophan. L-Serine + Indoleglycerol phosphate <=> L-Tryptophan + D-Glyceraldehyde 3-phosphate + H2O (R02722, EC 4.2.1.20). Catalysed by tryptophan synthase alpha chain: trpA (NTU39_10620); tryptophan synthase beta chain: trpB (NTU39_10610).

Ornithine biosynthesis, glutamate => ornithine (module M00028, complete in this genome):
Step 1: L-Glutamate <=> N-Acetyl-L-glutamate. Acetyl-CoA + L-Glutamate <=> CoA + N-Acetyl-L-glutamate (R00259, EC 2.3.1.1). Catalysed by glutamate N-acetyltransferase / amino-acid N-acetyltransferase: argJ (NTU39_23870); amino-acid N-acetyltransferase: argA (NTU39_11585).
Step 2: N-Acetyl-L-glutamate <=> N-Acetyl-L-glutamate 5-phosphate. ATP + N-Acetyl-L-glutamate <=> ADP + N-Acetyl-L-glutamate 5-phosphate (R02649, EC 2.7.2.8). Catalysed by acetylglutamate kinase: argB (NTU39_01550).
Step 3: N-Acetyl-L-glutamate 5-phosphate <=> N-Acetyl-L-glutamate 5-semialdehyde. N-Acetyl-L-glutamate 5-semialdehyde + Orthophosphate + NADP+ <=> N-Acetyl-L-glutamate 5-phosphate + NADPH + H+ (R03443, EC 1.2.1.38). Catalysed by N-acetyl-gamma-glutamyl-phosphate reductase: argC (NTU39_04840), argC (NTU39_07990).
Step 4: N-Acetyl-L-glutamate 5-semialdehyde <=> N-Acetylornithine. N-Acetylornithine + 2-Oxoglutarate <=> N-Acetyl-L-glutamate 5-semialdehyde + L-Glutamate (R02283, EC 2.6.1.11). Catalysed by acetylornithine/N-succinyldiaminopimelate aminotransferase: NTU39_20935.
Step 5: N-Acetylornithine <=> L-Ornithine. N-Acetylornithine + H2O <=> Acetate + L-Ornithine (R00669, EC 3.5.1.16). Catalysed by acetylornithine deacetylase: argE (NTU39_15755). Alternatively: N-Acetylornithine + L-Glutamate <=> L-Ornithine + N-Acetyl-L-glutamate (R02282, EC 2.3.1.35). Catalysed by glutamate N-acetyltransferase / amino-acid N-acetyltransferase: argJ.

Glyoxylate cycle (module M00012, complete in this genome):
Step 1: Acetyl-CoA + Oxaloacetate <=> Citrate. Reaction R00351 (NTU39_05970, NTU39_08065, gltA, NTU39_13040, NTU39_13875, prpC), as in step 1 of module M00010.
Step 2: Citrate <=> cis-Aconitate. Reaction R01325 (acnA, acnB), as in step 2 of module M00010.
Step 3: cis-Aconitate <=> Isocitrate. Reaction R01900 (acnA, acnB), as in step 2 of module M00010.
Step 4: Isocitrate <=> Glyoxylate. Isocitrate <=> Succinate + Glyoxylate (R00479, EC 4.1.3.1). Catalysed by isocitrate/methylisocitrate lyase: aceA.
Step 5: Acetyl-CoA + Glyoxylate <=> (S)-Malate. (S)-Malate + CoA <=> Acetyl-CoA + H2O + Glyoxylate (R00472, EC 2.3.3.9). Catalysed by malate synthase: NTU39_00900, aceB (NTU39_11990).
Step 6: (S)-Malate <=> Oxaloacetate. Reaction R00342 (NTU39_10530), as in step 8 of module M00982.

Threonine biosynthesis, aspartate => homoserine => threonine (module M00018, complete in this genome):
Step 1: L-Aspartate <=> 4-Phospho-L-aspartate. Reaction R00480 (NTU39_10765), as in step 1 of module M00016.
Step 2: 4-Phospho-L-aspartate <=> L-Aspartate 4-semialdehyde. Reaction R02291 (asd), as in step 2 of module M00016.
Step 3: L-Aspartate 4-semialdehyde <=> L-Homoserine. L-Homoserine + NAD+ <=> L-Aspartate 4-semialdehyde + NADH + H+ (R01773, EC 1.1.1.3). Catalysed by homoserine dehydrogenase: NTU39_11900. Alternatively: L-Homoserine + NADP+ <=> L-Aspartate 4-semialdehyde + NADPH + H+ (R01775, EC 1.1.1.3). Catalysed by homoserine dehydrogenase: NTU39_11900.
Step 4: L-Homoserine <=> O-Phospho-L-homoserine. ATP + L-Homoserine <=> ADP + O-Phospho-L-homoserine (R01771, EC 2.7.1.39). Catalysed by homoserine kinase type II: NTU39_17620.
Step 5: O-Phospho-L-homoserine <=> L-Threonine. O-Phospho-L-homoserine + H2O <=> L-Threonine + Orthophosphate (R01466, EC 4.2.3.1). Catalysed by threonine synthase: NTU39_03035, thrC (NTU39_11905).

Purine degradation, xanthine => urea (module M00546, complete in this genome):
Step 1: Xanthine <=> Urate. Xanthine + NAD+ + H2O <=> Urate + NADH + H+ (R02103, EC 1.17.1.4). Catalysed by xanthine dehydrogenase small subunit: xdhA (NTU39_18585); xanthine dehydrogenase large subunit: xdhB (NTU39_18590).
Step 2: Urate <=> 5-Hydroxyisourate. Urate + NADH + H+ + Oxygen <=> 5-Hydroxyisourate + NAD+ + H2O (R09514, EC 1.14.13.113). Catalysed by FAD-dependent urate hydroxylase: NTU39_20115.
Step 3: 5-Hydroxyisourate <=> 5-Hydroxy-2-oxo-4-ureido-2,5-dihydro-1H-imidazole-5-carboxylate. 5-Hydroxyisourate + H2O <=> 5-Hydroxy-2-oxo-4-ureido-2,5-dihydro-1H-imidazole-5-carboxylate (R06601, EC 3.5.2.17). Catalysed by 5-hydroxyisourate hydrolase: uraH (NTU39_05885), uraH (NTU39_12395).
Step 4: 5-Hydroxy-2-oxo-4-ureido-2,5-dihydro-1H-imidazole-5-carboxylate <=> (S)-Allantoin. 5-Hydroxy-2-oxo-4-ureido-2,5-dihydro-1H-imidazole-5-carboxylate <=> (S)-Allantoin + CO2 (R06604, EC 4.1.1.97). Catalysed by 2-oxo-4-hydroxy-4-carboxy-5-ureidoimidazoline decarboxylase: uraD (NTU39_12350).
Step 5: (S)-Allantoin <=> Allantoate. (S)-Allantoin + H2O <=> Allantoate (R02425, EC 3.5.2.5). Catalysed by allantoinase: puuE (NTU39_12345).
Step 6: Allantoate <=> Urea. Allantoate + H2O <=> (S)-Ureidoglycolate + Urea (R02422, EC 3.5.3.4). Catalysed by allantoicase: alc (NTU39_12355), alc (NTU39_18140).

Pyrimidine deoxyribonucleotide biosynthesis, UDP => dTTP (module M00938, complete in this genome):
Step 1: UDP <=> dUDP. Reaction R02018 (NTU39_23735, NTU39_23725), as in step 7 of module M00053.
Step 2: dUDP <=> dUTP. Reaction R02331 (ndk), as in step 8 of module M00053.
Step 3: dUTP <=> dUMP. dUTP + H2O <=> dUMP + Diphosphate (R02100, EC 3.6.1.23). Catalysed by dUTP diphosphatase: dut (NTU39_21065).
Step 4: dUMP <=> dTMP. dUMP + 5,10-Methylenetetrahydrofolate <=> Dihydrofolate + dTMP (R02101, EC 2.1.1.45). Catalysed by thymidylate synthase: NTU39_09725.
Step 5: dTMP <=> dTDP. ATP + dTMP <=> ADP + dTDP (R02094, EC 2.7.4.9). Catalysed by dTMP kinase: tmk (NTU39_15315).
Step 6: dTDP <=> dTTP. ATP + dTDP <=> ADP + dTTP (R02093, EC 2.7.4.6). Catalysed by nucleoside-diphosphate kinase: ndk.

Adenine ribonucleotide degradation, AMP => Urate (module M00958, complete in this genome):
Step 1: AMP <=> IMP. Reaction R00181. No gene is listed for this step.
Step 2: IMP <=> Inosine. IMP + H2O <=> Inosine + Orthophosphate (R01126, EC 3.1.3.5). Catalysed by 5'-nucleotidase: NTU39_04635; 5'/3'-nucleotidase: surE (NTU39_10955).
Step 3: From the substrate of step 1: AMP <=> Adenosine. AMP + H2O <=> Adenosine + Orthophosphate (R00183, EC 3.1.3.5). Catalysed by 5'-nucleotidase: NTU39_04635; 5'/3'-nucleotidase: surE.
Step 4: Adenosine <=> Inosine. Adenosine + H2O <=> Inosine + Ammonia (R01560, EC 3.5.4.4). Catalysed by purine-nucleoside/S-methyl-5'-thioadenosine phosphorylase / adenosine deaminase: pgeF (NTU39_15845).
Step 5: Inosine <=> Hypoxanthine. Inosine + Orthophosphate <=> Hypoxanthine + alpha-D-Ribose 1-phosphate (R01863, EC 2.4.2.1). Catalysed by purine-nucleoside/S-methyl-5'-thioadenosine phosphorylase / adenosine deaminase: pgeF; purine/pyrimidine-nucleoside phosphorylase: NTU39_21240.
Step 6: Hypoxanthine <=> Xanthine. Hypoxanthine + NAD+ + H2O <=> Xanthine + NADH + H+ (R01768, EC 1.17.1.4). Catalysed by xanthine dehydrogenase small subunit: xdhA; xanthine dehydrogenase large subunit: xdhB.
Step 7: Xanthine <=> Urate. Reaction R02103 (xdhA, xdhB), as in step 1 of module M00546.

Guanine ribonucleotide biosynthesis, IMP => GDP,GTP (module M00050, complete in this genome):
Step 1: IMP <=> Xanthosine 5'-phosphate. IMP + NAD+ + H2O <=> Xanthosine 5'-phosphate + NADH + H+ (R01130, EC 1.1.1.205). Catalysed by IMP dehydrogenase: guaB (NTU39_12250).
Step 2: Xanthosine 5'-phosphate <=> GMP. ATP + Xanthosine 5'-phosphate + Ammonia <=> AMP + Diphosphate + GMP (R01230, EC 6.3.5.2). Catalysed by GMP synthase (glutamine-hydrolysing): guaA (NTU39_12260), NTU39_15860. Alternatively: ATP + Xanthosine 5'-phosphate + L-Glutamine + H2O <=> AMP + Diphosphate + GMP + L-Glutamate (R01231, EC 6.3.5.2). Catalysed by GMP synthase (glutamine-hydrolysing): guaA, NTU39_15860.
Step 3: GMP <=> GDP. ATP + GMP <=> ADP + GDP (R00332, EC 2.7.4.8). Catalysed by guanylate kinase: gmk (NTU39_16755).
Step 4: GDP <=> GTP. ATP + GDP <=> ADP + GTP (R00330, EC 2.7.4.6). Catalysed by nucleoside-diphosphate kinase: ndk.

Pyrimidine ribonucleotide biosynthesis, UMP => UDP/UTP,CDP/CTP (module M00052, complete in this genome):
Step 1: UMP <=> UDP. ATP + UMP <=> ADP + UDP (R00158, EC 2.7.4.22). Catalysed by uridylate kinase: pyrH (NTU39_12140).
Step 2: UDP <=> UTP. ATP + UDP <=> ADP + UTP (R00156, EC 2.7.4.6). Catalysed by nucleoside-diphosphate kinase: ndk.
Step 3: UTP <=> CTP. ATP + UTP + Ammonia <=> ADP + Orthophosphate + CTP (R00571, EC 6.3.4.2). Catalysed by CTP synthase: NTU39_10140. Alternatively: ATP + UTP + L-Glutamine + H2O <=> ADP + Orthophosphate + CTP + L-Glutamate (R00573, EC 6.3.4.2). Catalysed by CTP synthase: NTU39_10140.
Step 4: CTP <=> CDP. ATP + CDP <=> ADP + CTP (R00570, EC 2.7.4.6). Catalysed by nucleoside-diphosphate kinase: ndk.

ADP-LDmanHep biosynthesis, sedoheptulose-7P => ADP-LDmanHep (module M00064, complete in this genome):
Step 1: Sedoheptulose 7-phosphate <=> D-glycero-beta-D-manno-Heptose 7-phosphate (R05645, EC 5.3.1.28). Catalysed by D-sedoheptulose 7-phosphate isomerase: NTU39_25810.
Step 2: D-glycero-beta-D-manno-Heptose 7-phosphate <=> D-glycero-beta-D-manno-Heptose 1,7-bisphosphate. ATP + D-glycero-beta-D-manno-Heptose 7-phosphate <=> ADP + D-glycero-beta-D-manno-Heptose 1,7-bisphosphate (R05646, EC 2.7.1.167). Catalysed by D-glycero-beta-D-manno-heptose-7-phosphate kinase: rfaE1 (NTU39_07280).
Step 3: D-glycero-beta-D-manno-Heptose 1,7-bisphosphate <=> D-glycero-beta-D-manno-Heptose 1-phosphate. D-glycero-beta-D-manno-Heptose 1,7-bisphosphate + H2O <=> D-glycero-beta-D-manno-Heptose 1-phosphate + Orthophosphate (R05647, EC 3.1.3.82). Catalysed by D-glycero-D-manno-heptose 1,7-bisphosphate phosphatase: gmhB (NTU39_23385).
Step 4: D-glycero-beta-D-manno-Heptose 1-phosphate <=> ADP-D-glycero-beta-D-manno-heptose. ATP + D-glycero-beta-D-manno-Heptose 1-phosphate <=> Diphosphate + ADP-D-glycero-beta-D-manno-heptose (R05644, EC 2.7.7.70). Catalysed by D-glycero-beta-D-manno-heptose 1-phosphate adenylyltransferase: rfaE2 (NTU39_02640).
Step 5: ADP-D-glycero-beta-D-manno-heptose <=> ADP-L-glycero-beta-D-manno-heptose (R05176, EC 5.1.3.20). Catalysed by ADP-L-glycero-D-manno-heptose 6-epimerase: rfaD (NTU39_07285).

Tyrosine degradation, tyrosine => homogentisate (module M00044, complete in this genome):
Step 1: L-Tyrosine <=> 3-(4-Hydroxyphenyl)pyruvate. L-Tyrosine + 2-Oxoglutarate <=> 3-(4-Hydroxyphenyl)pyruvate + L-Glutamate (R00734, EC 2.6.1.57, 2.6.1.9). Catalysed by histidinol-phosphate aminotransferase: hisC; aromatic-amino-acid transaminase: NTU39_04070, NTU39_09980, NTU39_25200.
Step 2: 3-(4-Hydroxyphenyl)pyruvate <=> Homogentisate. 3-(4-Hydroxyphenyl)pyruvate + Oxygen <=> Homogentisate + CO2 (R02521, EC 1.13.11.27). Catalysed by 4-hydroxyphenylpyruvate dioxygenase: hppD (NTU39_04080).
Step 3: Homogentisate <=> 4-Maleylacetoacetate. Homogentisate + Oxygen <=> 4-Maleylacetoacetate (R02519, EC 1.13.11.5). Catalysed by homogentisate 1,2-dioxygenase: hmgA (NTU39_15140).
